One subsystem of Escherichia_45 (cgj-tang/MAMBO_MCMC_run), a genome-scale metabolic model of Escherichia coli O55:H7 str. CB9615: 26 reactions and 44 genes.
The model file names no subsystems; reactions are grouped by the subsystem or pathway that their identifiers have in BiGG, VMH, KEGG or MetaCyc, so a group may be only a fragment of its pathway.

1. ATP:L-aspartate 4-phosphotransferase, EC 2.7.2.4
   ATP + L-Aspartate <=> ADP + 4-Phospho-L-aspartate  (cytosol_0)
   Genes: ((fig|701177.3.peg.4846) or (fig|701177.3.peg.1) or (fig|701177.3.peg.4761)) or (fig|701177.3.peg.4780)

2. L-Aspartate-4-semialdehyde:NADP+ oxidoreductase (phosphorylating), EC 1.2.1.11
   NADPH + H+ + 4-Phospho-L-aspartate => NADP + Phosphate + L-Aspartate4-semialdehyde  (cytosol_0)
   Genes: (fig|701177.3.peg.4149) or (fig|701177.3.peg.4149)

3. L-Homoserine:NAD+ oxidoreductase, EC 1.1.1.3
   NAD + L-Homoserine <=> NADH + H+ + L-Aspartate4-semialdehyde  (cytosol_0)
   Genes: ((fig|701177.3.peg.1) or (fig|701177.3.peg.4761)) or ((fig|701177.3.peg.4761) or (fig|701177.3.peg.1))

4. L-Homoserine:NADP+ oxidoreductase, EC 1.1.1.3
   NADP + L-Homoserine <=> NADPH + H+ + L-Aspartate4-semialdehyde  (cytosol_0)
   Genes: ((fig|701177.3.peg.1) or (fig|701177.3.peg.4761)) or ((fig|701177.3.peg.1) or (fig|701177.3.peg.4761))

5. ATP:(R)-glycerate 3-phosphotransferase, EC 2.7.1.31
   ATP + Glycerate <=> ADP + H+ + 3-Phosphoglycerate  (cytosol_0)
   Genes: (fig|701177.3.peg.635) or ((fig|701177.3.peg.2028) or (fig|701177.3.peg.2981))

6. 3-Phospho-D-glycerate:NAD+ 2-oxidoreductase, EC 1.1.1.95
   NAD + 3-Phosphoglycerate <=> NADH + H+ + 3-Phosphonooxypyruvate  (cytosol_0)
   Genes: fig|701177.3.peg.3579

7. 3-Phosphoserine:2-oxoglutarate aminotransferase, EC 2.6.1.52
   2-Oxoglutarate + phosphoserine <=> L-Glutamate + 3-Phosphonooxypyruvate  (cytosol_0)
   Genes: fig|701177.3.peg.1125

8. ATP:L-homoserine O-phosphotransferase, EC 2.7.1.39
   ATP + L-Homoserine <=> ADP + H+ + O-Phospho-L-homoserine  (cytosol_0)
   Genes: fig|701177.3.peg.2

9. O phospho L homoserine phosphate lyase adding waterL threonine forming, EC 4.2.3.1, 4.2.99.2
   H2O + O-Phospho-L-homoserine => Phosphate + L-Threonine  (cytosol_0)
   Genes: fig|701177.3.peg.3

10. L threonine ammonia lyase 2 oxobutanoate forming, EC 4.3.1.19
   L-Threonine => NH3 + 2-Oxobutyrate  (cytosol_0)
   Genes: (fig|701177.3.peg.3856) or (fig|701177.3.peg.4580)

11. L-Threonine:NAD+ oxidoreductase, EC 1.1.1.103
   NAD + L-Threonine <=> NADH + H+ + L-2-Amino-acetoacetate  (cytosol_0)
   Genes: (fig|701177.3.peg.4382) or (fig|701177.3.peg.4382)

12. Acetyl CoA glycine C acetyltransferase, EC 2.3.1.29
   Acetyl-CoA + Glycine <=> CoA + L-2-Amino-acetoacetate  (cytosol_0)
   Genes: fig|701177.3.peg.4383

13. L threonine acetaldehyde lyase glycine forming, EC 4.1.2.5
   L-Threonine <=> Glycine + Acetaldehyde  (cytosol_0)
   Genes: fig|701177.3.peg.1088

14. 5,10-Methylenetetrahydrofolate:glycine hydroxymethyltransferase, EC 2.1.2.1
   H2O + Glycine + 5-10-Methylenetetrahydrofolate <=> L-Serine + Tetrahydrofolate  (cytosol_0)
   Genes: (fig|701177.3.peg.3114) or (fig|701177.3.peg.2822)

15. L-serine ammonia-lyase, EC 4.2.1.13, 4.3.1.17, 4.3.1.19
   L-Serine => NH3 + Pyruvate  (cytosol_0)
   Genes: ((fig|701177.3.peg.3851) or (fig|701177.3.peg.3469) or (fig|701177.3.peg.2267)) and ((fig|701177.3.peg.2267) or (fig|701177.3.peg.3851) or (fig|701177.3.peg.3469))

16. L serine hydro lyase adding 1 C indol 3 ylglycerol 3 phosphate L tryptophan and glyceraldehyde 3 phosphate forming, EC 4.2.1.20
   L-Serine + Indoleglycerol phosphate => H2O + L-Tryptophan + Glyceraldehyde3-phosphate  (cytosol_0)
   Genes: ((fig|701177.3.peg.1591) and (fig|701177.3.peg.1590)) or (fig|701177.3.peg.470)

17. S aminomethyldihydrolipoylprotein 6S tetrahydrofolate aminomethyltransferase ammonia forming, EC 2.1.2.10
   Tetrahydrofolate + S-Aminomethyldihydrolipoylprotein => NH3 + 5-10-Methylenetetrahydrofolate + Dihydrolipolprotein  (cytosol_0)
   Genes: ((fig|701177.3.peg.3571) and (fig|701177.3.peg.3572)) or (fig|701177.3.peg.3056)

18. dihydrolipoylprotein:NAD+ oxidoreductase, EC 1.8.1.4
   NAD + Dihydrolipolprotein <=> NADH + H+ + Lipoylprotein  (cytosol_0)
   Genes: (fig|701177.3.peg.120) or ((fig|701177.3.peg.3570) and (fig|701177.3.peg.3571)) or ((fig|701177.3.peg.3571) and unknown genes

19. glycine lipoylprotein oxidoreductase decarboxylating and acceptor aminomethylating, EC 1.4.4.2
   Glycine + H+ + Lipoylprotein => CO2 + S-Aminomethyldihydrolipoylprotein  (cytosol_0)
   Genes: fig|701177.3.peg.3570

20. L-Arginine:glycine amidinotransferase, EC 2.1.4.1
   Glycine + L-Arginine <=> Ornithine + Glycocyamine  (cytosol_0)
   Genes: (fig|701177.3.peg.3017) or (fig|701177.3.peg.4768) or (fig|701177.3.peg.1035) or (fig|701177.3.peg.7)

21. O phospho L serine phosphohydrolase, EC 3.1.3.3
   H2O + phosphoserine => Phosphate + L-Serine  (cytosol_0)
   Genes: fig|701177.3.peg.5264

22. rxn12191, EC 1.1.1.-, 1.1.1.1
   NADP + Choline <=> NADPH + H+ + Betaine aldehyde  (cytosol_0)
   Genes: (fig|701177.3.peg.5098) or (fig|701177.3.peg.4350) or (fig|701177.3.peg.425) or (fig|701177.3.peg.1498) or (fig|701177.3.peg.1830)

23. p-cumic alcohol:NAD+ oxidoreductase, EC 1.2.1.8
   H2O + NAD + Betaine aldehyde => NADH + 2 H+ + BET  (cytosol_0)
   Genes: fig|701177.3.peg.404

24. p-Cumic alcohol:NADP+ oxidoreductase, EC 1.2.1.8
   H2O + NADP + Betaine aldehyde => NADPH + 2 H+ + BET  (cytosol_0)
   Genes: fig|701177.3.peg.404

25. choline dehydrogenase, EC 1.1.1.1
   NAD + Choline <=> NADH + H+ + Betaine aldehyde  (cytosol_0)
   Genes: (fig|701177.3.peg.403) or ((fig|701177.3.peg.425) or (fig|701177.3.peg.1830) or (fig|701177.3.peg.1498) or (fig|701177.3.peg.5098) or (fig|701177.3.peg.4350))

26. D-serine ammonia-lyase, EC 4.3.1.18
   D-Serine => NH3 + Pyruvate  (cytosol_0)
   Genes: (fig|701177.3.peg.2935) or (fig|701177.3.peg.2934)

Genes: fig|701177.3.peg.404, fig|701177.3.peg.3851, fig|701177.3.peg.3469, fig|701177.3.peg.2267, fig|701177.3.peg.120, fig|701177.3.peg.3570, fig|701177.3.peg.3571, fig|701177.3.peg.4846, fig|701177.3.peg.1, fig|701177.3.peg.4761, fig|701177.3.peg.4780, fig|701177.3.peg.635, fig|701177.3.peg.2028, fig|701177.3.peg.2981, fig|701177.3.peg.3114, fig|701177.3.peg.2822, fig|701177.3.peg.4149, fig|701177.3.peg.3856, fig|701177.3.peg.4580, fig|701177.3.peg.2, fig|701177.3.peg.3017, fig|701177.3.peg.4768, fig|701177.3.peg.1035, fig|701177.3.peg.7, fig|701177.3.peg.5264, fig|701177.3.peg.5098, fig|701177.3.peg.4350, fig|701177.3.peg.425, fig|701177.3.peg.1498, fig|701177.3.peg.1830, fig|701177.3.peg.3, fig|701177.3.peg.3579, fig|701177.3.peg.3572, fig|701177.3.peg.3056, fig|701177.3.peg.4382, fig|701177.3.peg.2935, fig|701177.3.peg.2934, fig|701177.3.peg.1088, fig|701177.3.peg.403, fig|701177.3.peg.1591, fig|701177.3.peg.1590, fig|701177.3.peg.470, fig|701177.3.peg.4383, fig|701177.3.peg.1125

Subsystem: Glycine, serine and threonine metabolism